A KEGG organism pathway
Organism: Sphingobacterium sp. 21 (Prokaryotes > Bacteria > Bacteroidota > Sphingobacterium)
Genes are placed on KEGG's reference pathway by orthology. The organism may not use every step.

Reaction sequence 1:
Step 1: Phosphoenolpyruvate + CO2 => Oxaloacetate. Orthophosphate + Oxaloacetate <=> H2O + Phosphoenolpyruvate + CO2 (R00345, EC 4.1.1.31). Catalysed by phosphoenolpyruvate carboxylase: Sph21_3165.
Step 2: Oxaloacetate => (S)-Malate. (S)-Malate + NAD+ <=> Oxaloacetate + NADH + H+ (R00342, EC 1.1.1.37). Catalysed by malate dehydrogenase: Sph21_3933.

Reaction sequence 2 (genes listed for only part of it):
Step 1: CO2 + D-Ribulose 1,5-bisphosphate => 3-Phospho-D-glycerate. Reaction R00024. No gene is listed for this step.
Step 2: 3-Phospho-D-glycerate => 3-Phospho-D-glyceroyl phosphate. ATP + 3-Phospho-D-glycerate <=> ADP + 3-Phospho-D-glyceroyl phosphate (R01512, EC 2.7.2.3). Catalysed by phosphoglycerate kinase: Sph21_0066.
Step 3: 3-Phospho-D-glyceroyl phosphate => D-Glyceraldehyde 3-phosphate. D-Glyceraldehyde 3-phosphate + Orthophosphate + NAD+ <=> 3-Phospho-D-glyceroyl phosphate + NADH + H+ (R01061, EC 1.2.1.12). Catalysed by glyceraldehyde 3-phosphate dehydrogenase (phosphorylating): Sph21_0067, Sph21_3255, Sph21_3892, Sph21_5090.
Step 4: D-Glyceraldehyde 3-phosphate <=> Glycerone phosphate (R01015, EC 5.3.1.1). Catalysed by triosephosphate isomerase (TIM): Sph21_3045.
Step 5: D-Glyceraldehyde 3-phosphate + Glycerone phosphate => D-Fructose 1,6-bisphosphate. D-Fructose 1,6-bisphosphate <=> Glycerone phosphate + D-Glyceraldehyde 3-phosphate (R01068, EC 4.1.2.13). Catalysed by fructose-bisphosphate aldolase, class II: Sph21_3994.
Step 6: D-Fructose 1,6-bisphosphate => D-Fructose 6-phosphate. D-Fructose 1,6-bisphosphate + H2O <=> D-Fructose 6-phosphate + Orthophosphate (R00762, EC 3.1.3.11). Catalysed by fructose-1,6-bisphosphatase I: Sph21_3143.
Step 7: D-Fructose 6-phosphate + D-Glyceraldehyde 3-phosphate <=> D-Erythrose 4-phosphate + D-Xylulose 5-phosphate (R01067, EC 2.2.1.1). Catalysed by transketolase: Sph21_2191, Sph21_2617, Sph21_2618, Sph21_3915, Sph21_3916.
Step 8: D-Erythrose 4-phosphate + Glycerone phosphate => Sedoheptulose 1,7-bisphosphate. Sedoheptulose 1,7-bisphosphate <=> Glycerone phosphate + D-Erythrose 4-phosphate (R01829, EC 4.1.2.13). Catalysed by fructose-bisphosphate aldolase, class II: Sph21_3994.
Step 9: From the product of step 7: D-Erythrose 4-phosphate + D-Fructose 6-phosphate => Sedoheptulose 7-phosphate + D-Glyceraldehyde 3-phosphate. Sedoheptulose 7-phosphate + D-Glyceraldehyde 3-phosphate <=> D-Erythrose 4-phosphate + D-Fructose 6-phosphate (R08575, EC 2.2.1.2). Catalysed by transaldolase: Sph21_2192, Sph21_3182.
Step 10: From the product of step 8: Sedoheptulose 1,7-bisphosphate => Sedoheptulose 7-phosphate. Reaction R01845. No gene is listed for this step.
Step 11: Sedoheptulose 7-phosphate + D-Glyceraldehyde 3-phosphate <=> D-Ribose 5-phosphate + D-Xylulose 5-phosphate (R01641, EC 2.2.1.1). Catalysed by transketolase: Sph21_2191, Sph21_2617, Sph21_2618, Sph21_3915, Sph21_3916.
Step 12: D-Ribose 5-phosphate <=> D-Ribulose 5-phosphate (R01056, EC 5.3.1.6). Catalysed by ribose 5-phosphate isomerase B: Sph21_0015, Sph21_4275.
Step 13: From the product of step 11: D-Xylulose 5-phosphate => D-Ribulose 5-phosphate. D-Ribulose 5-phosphate <=> D-Xylulose 5-phosphate (R01529, EC 5.1.3.1). Catalysed by ribulose-phosphate 3-epimerase: Sph21_3089.
Step 14: D-Ribulose 5-phosphate => D-Ribulose 1,5-bisphosphate. Reaction R01523. No gene is listed for this step.

Further reactions:
  Oxaloacetate => Phosphoenolpyruvate. ATP + Oxaloacetate <=> ADP + Phosphoenolpyruvate + CO2 (R00341, EC 4.1.1.49). Catalysed by phosphoenolpyruvate carboxykinase (ATP): Sph21_3016.
  (S)-Malate <=> Pyruvate + CO2. (S)-Malate + NADP+ <=> Pyruvate + CO2 + NADPH + H+ (R00216, EC 1.1.1.40). Catalysed by malate dehydrogenase (oxaloacetate-decarboxylating)(NADP+): Sph21_2086.

This pathway is Carbon fixation in photosynthetic organisms - Sphingobacterium sp. 21.
KEGG pathway shg00710
Class: Metabolism > Energy metabolism

Modules complete in this genome:
  CAM (Crassulacean acid metabolism), dark (M00168)
